One subsystem of SRR22360819_bin.4 (ParkinsonLab/Chicken_microbiome), a genome-scale metabolic model of an organism or community that the file does not name: 3 reactions and 1 gene.

1. L-Glutamine amidohydrolase, EC 6.3.5.5, 2.7.2.9
   H2O + L-Glutamine → NH3 + L-Glutamate  (cytosol)

2. L-Aspartate:tRNAAsn ligase (AMP-forming), EC 6.1.1.23
   ATP + L-Aspartate + tRNA(Asn) → H+ + AMP + PPi + Asp-tRNA(Asn)  (cytosol)
   Genes: k141_9931_4128_2851

3. L-Aspartate:tRNA(Asp) ligase (AMP-forming), EC 6.1.1.23
   ATP + L-Aspartate + tRNA(Asp) ⇌ H+ + AMP + PPi + L-Aspartyl-tRNA(Asp)  (cytosol)
   Genes: k141_9931_4128_2851

Subsystem: L-asparagine biosynthesis III (tRNA-dependent)